Path2Models BMID000000142701: Amino sugar and nucleotide sugar metabolism
Organism: Listeria monocytogenes SLCC2376
28 reactions and 38 genes.
The model assigns no subsystems; reactions are grouped by the KEGG pathway of their KEGG reaction, so a group may be only a fragment of its pathway. Arrows are two-way because the pipeline did not curate directions.

reaction | equation | compartment | EC | gene rule | PMID
UTP:alpha-D-glucose-1-phosphate uridylyltransferase | H(+) + diphosphate(3-) + UDP-D-glucose(2-) <=> H(+) + UTP (3-) + alpha-D-glucose 1-phosphate(2-) | intracellular | 2.7.7.9 | LMOSLCC2376_1049 | -
alpha-D-Glucose 1-phosphate 1,6-phosphomutase | alpha-D-glucose 6-phosphate(2-) <=> alpha-D-glucose 1-phosphate(2-) | intracellular | 5.4.2.10, 5.4.2.2, 5.4.2.5, 5.4.2.6, 5.4.2.8 | LMOSLCC2376_2368 | -
UTP:N-acetyl-alpha-D-glucosamine-1-phosphate uridylyltransferase | H(+) + diphosphate(3-) + UDP-N-acetyl-alpha-D-glucosamine(2-) <=> H(+) + UTP (3-) + N-acetyl-alpha-D-glucosamine 1-phosphate(2-) | intracellular | 2.7.7.23 | LMOSLCC2376_0169 | -
Acetyl-CoA:D-glucosamine-1-phosphate N-acetyltransferase | H(+) + CoA + N-acetyl-alpha-D-glucosamine 1-phosphate(2-) <=> acetyl-CoA(4-) + alpha-D-glucosamine 1-phosphate(1-) | intracellular | 2.3.1.157 | LMOSLCC2376_0169 | -
acetyl-CoA:D-glucosamine-6-phosphate N-acetyltransferase | H(+) + CoA + N-acetyl-D-glucosamine 6-phosphate <=> acetyl-CoA(4-) + 2-ammonio-2-deoxy-D-glucopyranose 6-phosphate(1-) | intracellular | 2.3.1.4 | LMOSLCC2376_0927 or LMOSLCC2376_2065 | -
L-glutamine:D-fructose-6-phosphate isomerase (deaminating) | L-glutamine zwitterion + beta-D-fructofuranose 6-phosphate(2-) <=> 2-ammonio-2-deoxy-D-glucopyranose 6-phosphate(1-) + L-glutamate | intracellular | 2.6.1.16 | LMOSLCC2376_0706 or LMOSLCC2376_0928 or LMOSLCC2376_2253 or LMOSLCC2376_2634 | -
D-glucosamine-6-phosphate aminohydrolase (ketol isomerizing) | H2O + 2-ammonio-2-deoxy-D-glucopyranose 6-phosphate(1-) <=> NH4(+) + beta-D-fructofuranose 6-phosphate(2-) | intracellular | 3.5.99.6 | LMOSLCC2376_0928 or LMOSLCC2376_2253 or LMOSLCC2376_2634 or LMOSLCC2376_0706 | -
alpha-D-Glucose 6-phosphate ketol-isomerase | beta-D-fructofuranose 6-phosphate(2-) <=> alpha-D-glucose 6-phosphate(2-) | intracellular | 5.3.1.9 | LMOSLCC2376_2265 | -
Protein-N(pai)-phosphohistidine:sugar N(pai)-phosphotransferase | 2 H(+) + alpha-D-glucose 6-phosphate(2-) + Protein histidine <=> D-glucopyranose + Protein N(pi)-phospho-L-histidine | intracellular | 2.7.1.69 | LMOSLCC2376_0990 | -
Protein-N(pai)-phosphohistidine:sugar N(pai)-phosphotransferase | 2 H(+) + D-mannopyranose 6-phosphate(2-) + Protein histidine <=> D-mannopyranose + Protein N(pi)-phospho-L-histidine | intracellular | 2.7.1.69 | LMOSLCC2376_0024 or LMOSLCC2376_0025 or LMOSLCC2376_0026 or LMOSLCC2376_0027 or LMOSLCC2376_0086 or LMOSLCC2376_0087 or LMOSLCC2376_0088 or LMOSLCC2376_0748 or LMOSLCC2376_0749 or LMOSLCC2376_0750 or LMOSLCC2376_0751 or LMOSLCC2376_1952 or LMOSLCC2376_1955 or LMOSLCC2376_1956 or LMOSLCC2376_1957 | -
Protein-N(pai)-phosphohistidine:sugar N(pai)-phosphotransferase | 2 H(+) + N-acetyl-beta-muramate 6-phosphate + Protein histidine <=> N-acetylmuramate + Protein N(pi)-phospho-L-histidine | intracellular | 2.7.1.69 | LMOSLCC2376_0990 | -
ATP:D-mannose 6-phosphotransferase | H(+) + D-mannopyranose 6-phosphate(2-) + ADP <=> D-mannopyranose + ATP | intracellular | 2.7.1.1, 2.7.1.7 | LMOSLCC2376_0024 or LMOSLCC2376_0025 or LMOSLCC2376_0026 or LMOSLCC2376_0027 or LMOSLCC2376_0086 or LMOSLCC2376_0087 or LMOSLCC2376_0088 or LMOSLCC2376_0748 or LMOSLCC2376_0749 or LMOSLCC2376_0750 or LMOSLCC2376_0751 or LMOSLCC2376_1952 or LMOSLCC2376_1955 or LMOSLCC2376_1956 or LMOSLCC2376_1957 | -
ATP:alpha-D-glucose 6-phosphotransferase | H(+) + alpha-D-glucose 6-phosphate(2-) + ADP <=> ATP + alpha-D-glucose | intracellular | 2.7.1.1, 2.7.1.2 | LMOSLCC2376_1293 | -
Polyphosphate:D-glucose 6-phosphotransferase | an oligophosphate + alpha-D-glucose <=> an oligophosphate + alpha-D-glucose 6-phosphate(2-) | intracellular | 2.7.1.63 | LMOSLCC2376_1293 | -
ATP:D-fructose 6-phosphotransferase | H(+) + ADP + beta-D-fructofuranose 6-phosphate(2-) <=> beta-D-fructofuranose + ATP | intracellular | 2.7.1.1, 2.7.1.4 | LMOSLCC2376_0780 | -
D-mannose-6-phosphate aldose-ketose-isomerase | beta-D-fructofuranose 6-phosphate(2-) <=> D-mannopyranose 6-phosphate(2-) | intracellular | 5.3.1.8 | LMOSLCC2376_2067 | -
N-Acetyl-D-glucosamine-6-phosphate amidohydrolase | H2O + N-acetyl-D-glucosamine 6-phosphate <=> acetate + 2-ammonio-2-deoxy-D-glucopyranose 6-phosphate(1-) | intracellular | 3.5.1.25 | LMOSLCC2376_0927 or LMOSLCC2376_2065 | -
D-Glucosamine 1-phosphate 1,6-phosphomutase | alpha-D-glucosamine 1-phosphate(1-) <=> 2-ammonio-2-deoxy-D-glucopyranose 6-phosphate(1-) | intracellular | 5.4.2.10, 5.4.2.2 | LMOSLCC2376_2075 | -
UDP-glucose 4-epimerase | UDP-D-glucose(2-) <=> UDP-alpha-D-galactose | intracellular | 5.1.3.2 | LMOSLCC2376_2370 | -
UDP-N-acetyl-D-glucosamine 2-epimerase | H2O + UDP-N-acetyl-alpha-D-glucosamine(2-) <=> H(+) + UDP + N-acetyl-alpha-D-mannosamine | intracellular | 3.2.1.-, 3.2.1.183, 5.1.3.14 | LMOSLCC2376_2431 | -
UDP-N-acetyl-D-glucosamine 2-epimerase | UDP-N-acetyl-alpha-D-glucosamine(2-) <=> UDP-N-acetyl-alpha-D-mannosamine | intracellular | 5.1.3.14 | LMOSLCC2376_2431 | -
Phosphoenolpyruvate:UDP-N-acetyl-D-glucosamine 1-carboxyvinyl-transferase | UDP-N-acetyl-alpha-D-glucosamine(2-) + phosphoenolpyruvate <=> UDP-N-acetyl-3-O-(1-carboxylatovinyl)-alpha-D-glucosamine + phosphate | intracellular | 2.5.1.7 | LMOSLCC2376_2420 or LMOSLCC2376_2445 | -
UDP-N-acetylmuramate:NADP+ oxidoreductase | H(+) + NADH(2-) + UDP-N-acetyl-3-O-(1-carboxylatovinyl)-alpha-D-glucosamine <=> UDP-N-acetyl-alpha-D-muramate + NAD(+) | intracellular | 1.1.1.158 | LMOSLCC2376_1376 | -
UDP-N-acetylmuramate:NADP+ oxidoreductase | H(+) + UDP-N-acetyl-3-O-(1-carboxylatovinyl)-alpha-D-glucosamine + NADPH <=> NADP(+) + UDP-N-acetyl-alpha-D-muramate | intracellular | 1.1.1.158 | LMOSLCC2376_1376 | -
N-Acetyl-D-glucosamine 6-phosphate 2-epimerase | N-acetyl-D-glucosamine 6-phosphate <=> N-acetyl-D-mannosamine-6-phosphate | intracellular | 5.1.3.9 | LMOSLCC2376_2701 | -
N-acetylmuramate 6-phosphate hydro-lyase (N-acetyl-D-glucosamine 6-phosphate forming) | (R)-lactate + N-acetyl-D-glucosamine 6-phosphate <=> N-acetyl-beta-muramate 6-phosphate + H2O | intracellular | 4.2.1.126 | LMOSLCC2376_1618 | -
[1,4-(N-Acetyl-beta-D-glucosaminyl)]n glycanohydrolase | H2O + chitin <=> N-acetyl-D-glucosaminide + chitin | intracellular | 3.2.1.14 | LMOSLCC2376_0096 | -
D-Mannitol:NAD+ 2-oxidoreductase | H2O + chitin <=> N-acetyl-D-glucosamine + chitin | intracellular | 3.2.1.14 | LMOSLCC2376_0096 | -